Tropane, piperidine and pyridine alkaloid biosynthesis in Mycobacterium canettii CIPT 140070017
Subsystem of Path2Models BMID000000142339, a genome-scale metabolic model of Mycobacterium canettii CIPT 140070017. It holds 3 reactions and 4 genes.
The model assigns no subsystems; reactions are grouped by the KEGG pathway of their KEGG reaction, so a group may be only a fragment of its pathway. Arrows are two-way because the pipeline did not curate directions.

1. L-Phenylalanine:2-oxoglutarate aminotransferase, EC 2.6.1.1, 2.6.1.24, 2.6.1.42, 2.6.1.5, 2.6.1.57, 2.6.1.58, 2.6.1.60, 2.6.1.7, 2.6.1.9
   2-oxoglutarate + L-phenylalanine <-> keto-phenylpyruvate + L-glutamate  (intracellular)
   Genes: BN45_110133 or BN45_40068 or BN45_50561

2. L-phenylalanine:pyruvate aminotransferase, EC 2.6.1.58
   pyruvate + L-phenylalanine <-> keto-phenylpyruvate + L-alanine zwitterion  (intracellular)
   Genes: BN45_110133 or BN45_40068 or BN45_50561

3. L-Lysine:NAD+ 6-oxidoreductase (deaminating), EC 1.4.1.18
   H2O + L-lysinium(1+) + NAD(+) <-> H(+) + NADH(2-) + NH4(+) + allysine zwitterion  (intracellular)
   Genes: BN45_60328

Genes: BN45_110133, BN45_40068, BN45_50561, BN45_60328